One subsystem of iAN1128_sucrose (SBGlab/PROMICON), a genome-scale metabolic model of an organism or community that the file does not name: 4 reactions and 6 genes.
The model file names no subsystems; reactions are grouped by the subsystem or pathway that their identifiers have in BiGG, VMH, KEGG or MetaCyc, so a group may be only a fragment of its pathway.

1. ATP:1,2-diacylglycerol 3-phosphotransferase
   100 ATP + 1,2-Diacyl-sn-glycerol (Dark Aerobic) <=> 100 ADP + Phosphatidate (Dark Aerobic) + 100 H  (cytosol)
   Genes: RPA1985

2. ATPglycerol 3-phosphotransferase
   ATP + Glycerol => ADP + sn-Glycerol3-phosphate + H  (cytosol)
   Genes: RPA3705

3. GlycerolNAD+ oxidoreductase
   NAD + Glycerol <=> NADH + D-Glyceraldehyde + H  (cytosol)
   Genes: RPA3161 or RPA4297

4. D-GlyceraldehydeNAD+ oxidoreductase
   NAD + D-Glyceraldehyde + H2O <=> NADH + D-Glycerate + 2 H  (cytosol)
   Genes: RPA1206 or RPA2153

Subsystem: Glycerolipid metabolism